Pathway: Metabolic pathways - Chloroflexus aurantiacus (part 5 of 8)
KEGG pathway cau01100
Organism: Chloroflexus aurantiacus (Prokaryotes > Bacteria > Chloroflexota > Chloroflexus)
The steps and any description are KEGG's general ones. This genome's genes are matched to them by orthology.

## Tyrosine degradation, tyrosine => homogentisate (module M00044, partly present)
3. Homogentisate <=> 4-Maleylacetoacetate. Homogentisate + Oxygen <=> 4-Maleylacetoacetate (R02519, EC 1.13.11.5). Catalysed by homogentisate 1,2-dioxygenase: Caur_2513.
4. 4-Maleylacetoacetate <=> 4-Fumarylacetoacetate. Reaction R03181. No gene is listed for this step.
5. 4-Fumarylacetoacetate <=> Acetoacetate + Fumarate. Acetoacetate + Fumarate <=> 4-Fumarylacetoacetate + H2O (R01364, EC 3.7.1.2). Catalysed by fumarylacetoacetase: Caur_2512.

## Pantothenate biosynthesis, valine/L-aspartate => pantothenate (module M00119, partly present)
1. L-Valine <=> 3-Methyl-2-oxobutanoic acid. Reaction R01214 (Caur_0488, Caur_1435), as in step 5 of module M00019.
2. 3-Methyl-2-oxobutanoic acid <=> 2-Dehydropantoate. 5,10-Methylenetetrahydrofolate + 3-Methyl-2-oxobutanoic acid + H2O <=> Tetrahydrofolate + 2-Dehydropantoate (R01226, EC 2.1.2.11). Catalysed by 3-methyl-2-oxobutanoate hydroxymethyltransferase: Caur_2208.
3. 2-Dehydropantoate <=> (R)-Pantoate. (R)-Pantoate + NADP+ <=> 2-Dehydropantoate + NADPH + H+ (R02472, EC 1.1.1.169). Catalysed by 2-dehydropantoate 2-reductase: Caur_2002, Caur_2042, Caur_2859, Caur_3356.
4. New starting compound: L-Aspartate <=> beta-Alanine. Reaction R00489. No gene is listed for this step.
5. (R)-Pantoate + beta-Alanine <=> Pantothenate. ATP + (R)-Pantoate + beta-Alanine <=> AMP + Diphosphate + Pantothenate (R02473, EC 6.3.2.1). Catalysed by pantoate--beta-alanine ligase: Caur_2207.

## F420 biosynthesis, archaea (module M00378, partly present)
1. 5-Amino-6-(1-D-ribitylamino)uracil <=> 5-Amino-5-(4-hydroxybenzyl)-6-(D-ribitylimino)-5,6-dihydrouracil. Reaction R12161. No gene is listed for this step.
2. 5-Amino-5-(4-hydroxybenzyl)-6-(D-ribitylimino)-5,6-dihydrouracil <=> 7,8-Didemethyl-8-hydroxy-5-deazariboflavin. Reaction R12162. No gene is listed for this step.
3. New starting compound: (2S)-2-Phospholactate <=> (2S)-Lactyl-2-diphospho-5'-guanosine. (2S)-2-Phospholactate + GTP <=> (2S)-Lactyl-2-diphospho-5'-guanosine + Diphosphate (R09397, EC 2.7.7.68). Catalysed by 2-phospho-L-lactate/phosphoenolpyruvate guanylyltransferase: Caur_0203.
4. (2S)-Lactyl-2-diphospho-5'-guanosine + 7,8-Didemethyl-8-hydroxy-5-deazariboflavin <=> Coenzyme F420-0. 7,8-Didemethyl-8-hydroxy-5-deazariboflavin + (2S)-Lactyl-2-diphospho-5'-guanosine <=> Coenzyme F420-0 + GMP (R09398, EC 2.7.8.28). Catalysed by LPPG:FO 2-phospho-L-lactate transferase: Caur_0204.
5. Coenzyme F420-0 <=> Coenzyme F420-1. Coenzyme F420-0 + GTP + L-Glutamate <=> Coenzyme F420-1 + GDP + Orthophosphate (R09399, EC 6.3.2.31). Catalysed by coenzyme F420-0:L-glutamate ligase / coenzyme F420-1:gamma-L-glutamate ligase: Caur_3615.
6. Coenzyme F420-1 <=> Coenzyme F420. Coenzyme F420-1 + GTP + L-Glutamate <=> Coenzyme F420 + GDP + Orthophosphate (R09400, EC 6.3.2.34). Catalysed by coenzyme F420-0:L-glutamate ligase / coenzyme F420-1:gamma-L-glutamate ligase: Caur_3615.

## Ornithine biosynthesis, mediated by LysW, glutamate => ornithine (module M00763, partly present)
1. L-Glutamate <=> LysW-L-glutamate. Reaction R10929. No gene is listed for this step.
2. LysW-L-glutamate <=> LysW-L-glutamyl 5-phosphate. LysW-L-glutamate + ATP <=> LysW-L-glutamyl 5-phosphate + ADP (R10930, EC 2.7.2.19). Catalysed by [amino group carrier protein]-L-2-aminoadipate/L-glutamate 6-kinase: Caur_1087.
3. LysW-L-glutamyl 5-phosphate <=> LysW-L-glutamate 5-semialdehyde. LysW-L-glutamyl 5-phosphate + NADPH + H+ <=> LysW-L-glutamate 5-semialdehyde + NADP+ + Orthophosphate (R10931, EC 1.2.1.106). Catalysed by [amino group carrier protein]-6-phospho-L-2-aminoadipate/5-phospho-L-glutamate reductase: Caur_0335.
4. LysW-L-glutamate 5-semialdehyde <=> LysW-L-ornithine. LysW-L-glutamate 5-semialdehyde + L-Glutamate <=> LysW-L-ornithine + 2-Oxoglutarate (R10932, EC 2.6.1.-). Catalysed by [amino-group carrier protein]-gamma-(L-lysyl/L-ornithyl)-L-glutamate aminotransferase: Caur_3656.
5. LysW-L-ornithine <=> L-Ornithine. LysW-L-ornithine + H2O <=> L-Ornithine + alpha-Aminoadipate carrier protein LysW (R10933, EC 3.5.1.132). Catalysed by [amino group carrier protein]-lysine/ornithine hydrolase: Caur_1204.

## Pyrimidine deoxyribonucleotide biosynthesis, UDP => dTTP (module M00938, partly present)
1. UDP <=> dUDP. Reaction R02018 (Caur_1750, Caur_3331), as in step 7 of module M00053.
2. dUDP <=> dUTP. Reaction R02331 (Caur_0697), as in step 8 of module M00053.
3. dUTP <=> dUMP. Reaction R02100. No gene is listed for this step.
4. dUMP <=> dTMP. Reaction R02101 or R06613. No gene is listed for this step.
5. dTMP <=> dTDP. ATP + dTMP <=> ADP + dTDP (R02094, EC 2.7.4.9). Catalysed by dTMP kinase: Caur_2234.
6. dTDP <=> dTTP. ATP + dTDP <=> ADP + dTTP (R02093, EC 2.7.4.6). Catalysed by nucleoside-diphosphate kinase: Caur_0697.

## Adenine ribonucleotide degradation, AMP => Urate (module M00958, partly present)
1. AMP <=> IMP. Reaction R00181. No gene is listed for this step.
2. IMP <=> Inosine. IMP + H2O <=> Inosine + Orthophosphate (R01126, EC 3.1.3.5). Catalysed by 5'/3'-nucleotidase: Caur_2681, Caur_3807; 5'-nucleotidase / UDP-sugar diphosphatase: Caur_3261.
3. From the substrate of step 1: AMP <=> Adenosine. AMP + H2O <=> Adenosine + Orthophosphate (R00183, EC 3.1.3.5). Catalysed by 5'/3'-nucleotidase: Caur_2681, Caur_3807; 5'-nucleotidase / UDP-sugar diphosphatase: Caur_3261.
4. Adenosine <=> Inosine. Adenosine + H2O <=> Inosine + Ammonia (R01560, EC 3.5.4.4). Catalysed by adenosine deaminase: Caur_0504, Caur_3337.
5. Inosine <=> Hypoxanthine. Inosine + Orthophosphate <=> Hypoxanthine + alpha-D-Ribose 1-phosphate (R01863, EC 2.4.2.1). Catalysed by purine-nucleoside phosphorylase: Caur_2926.
6. Hypoxanthine <=> Xanthine. Reaction R01768 or R01769. No gene is listed for this step.
7. Xanthine <=> Urate. Reaction R02103 or R02107. No gene is listed for this step.

## Phenylalanine biosynthesis, chorismate => phenylpyruvate => phenylalanine (module M00024, partly present)
1. Chorismate <=> Prephenate (R01715, EC 5.4.99.5). Catalysed by chorismate mutase: Caur_2228.
2. Prephenate <=> Phenylpyruvate. Prephenate <=> Phenylpyruvate + H2O + CO2 (R01373, EC 4.2.1.51). Catalysed by prephenate dehydratase: Caur_0167.
3. Phenylpyruvate <=> L-Phenylalanine. L-Phenylalanine + 2-Oxoglutarate <=> Phenylpyruvate + L-Glutamate (R00694, EC 2.6.1.1, 2.6.1.9). Catalysed by aspartate aminotransferase: Caur_2355; histidinol-phosphate aminotransferase: Caur_1172, Caur_1932.

## GABA (gamma-Aminobutyrate) shunt (module M00027, partly present)
1. L-Glutamate <=> 4-Aminobutanoate. Reaction R00261. No gene is listed for this step.
2. 4-Aminobutanoate <=> Succinate semialdehyde. 4-Aminobutanoate + 2-Oxoglutarate <=> Succinate semialdehyde + L-Glutamate (R01648, EC 2.6.1.19). Catalysed by 4-aminobutyrate aminotransferase: Caur_1718; 4-aminobutyrate aminotransferase / (S)-3-amino-2-methylpropionate transaminase / 5-aminovalerate transaminase: Caur_3362.
3. Succinate semialdehyde <=> Succinate. Succinate semialdehyde + NAD+ + H2O <=> Succinate + NADH + H+ (R00713, EC 1.2.1.16). Catalysed by succinate-semialdehyde dehydrogenase / glutarate-semialdehyde dehydrogenase: Caur_1375. Alternatively: Succinate semialdehyde + NADP+ + H2O <=> Succinate + NADPH + H+ (R00714, EC 1.2.1.16, 1.2.1.79). Catalysed by succinate-semialdehyde dehydrogenase / glutarate-semialdehyde dehydrogenase: Caur_1375.

## Methionine degradation (module M00035, partly present)
1. L-Methionine <=> S-Adenosyl-L-methionine. Orthophosphate + Diphosphate + S-Adenosyl-L-methionine <=> ATP + L-Methionine + H2O (R00177, EC 2.5.1.6). Catalysed by S-adenosylmethionine synthetase: Caur_3020.
2. S-Adenosyl-L-methionine <=> S-Adenosyl-L-homocysteine. S-Adenosyl-L-methionine + DNA cytosine <=> S-Adenosyl-L-homocysteine + 5-Methylcytosine in DNA (R04858, EC 2.1.1.37). Catalysed by DNA (cytosine-5)-methyltransferase 1: Caur_2921.
3. S-Adenosyl-L-homocysteine <=> L-Homocysteine. S-Adenosyl-L-homocysteine + H2O <=> Adenosine + L-Homocysteine (R00192, EC 3.13.2.1). Catalysed by adenosylhomocysteinase: Caur_3021.
4. L-Serine + L-Homocysteine <=> L-Cystathionine. Reaction R01290. No gene is listed for this step.

## Isoleucine biosynthesis, pyruvate => 2-oxobutanoate (module M00535, partly present)
1. Pyruvate <=> (R)-2-Methylmalate. Reaction R07399. No gene is listed for this step.
2. (R)-2-Methylmalate <=> 2-Methylmaleate. (R)-2-Methylmalate <=> 2-Methylmaleate + H2O (R03896, EC 4.2.1.35). Catalysed by 3-isopropylmalate/(R)-2-methylmalate dehydratase large subunit: Caur_0168; 3-isopropylmalate/(R)-2-methylmalate dehydratase small subunit: Caur_0169.
3. 2-Methylmaleate <=> D-erythro-3-Methylmalate. 2-Methylmaleate + H2O <=> D-erythro-3-Methylmalate (R03898, EC 4.2.1.35). Catalysed by 3-isopropylmalate/(R)-2-methylmalate dehydratase large subunit: Caur_0168; 3-isopropylmalate/(R)-2-methylmalate dehydratase small subunit: Caur_0169.
4. D-erythro-3-Methylmalate <=> 2-Oxobutanoate. 2-Oxobutanoate + CO2 + NADH + H+ <=> D-erythro-3-Methylmalate + NAD+ (R00994, EC 1.1.1.85). Catalysed by 3-isopropylmalate dehydrogenase: Caur_0041.

## Betaine degradation, bacteria, betaine => pyruvate (module M00975, partly present)
1. Betaine <=> N,N-Dimethylglycine. Reaction R13016. No gene is listed for this step.
2. N,N-Dimethylglycine <=> Sarcosine. Reaction R01564 or R01565 or R13028. No gene is listed for this step.
3. Sarcosine <=> Glycine. Sarcosine + H2O + Oxygen <=> Glycine + Formaldehyde + Hydrogen peroxide (R00610, EC 1.5.3.1). Catalysed by sarcosine oxidase: Caur_3716.
4. Glycine <=> L-Serine. Reaction R00945 (Caur_2543), as in step 1 of module M00140.
5. L-Serine <=> Pyruvate. L-Serine <=> Pyruvate + Ammonia (R00220, EC 4.3.1.19). Catalysed by threonine dehydratase: Caur_1249, Caur_2585, Caur_3892.

## GDP-DDmanHep biosynthesis, sedoheptulose-7P => GDP-DDmanHep (module M01028, partly present)
1. Sedoheptulose 7-phosphate <=> D-glycero-alpha-D-manno-Heptose 7-phosphate (R09769, EC 5.3.1.28). Catalysed by D-sedoheptulose 7-phosphate isomerase: Caur_0279, Caur_3788.
2. D-glycero-alpha-D-manno-Heptose 7-phosphate <=> D-glycero-alpha-D-manno-Heptose 1,7-bisphosphate. D-glycero-alpha-D-manno-Heptose 7-phosphate + ATP <=> D-glycero-alpha-D-manno-Heptose 1,7-bisphosphate + ADP (R09770, EC 2.7.1.168). Catalysed by D-glycero-alpha-D-manno-heptose-7-phosphate kinase: Caur_3438, Caur_3750.
3. D-glycero-alpha-D-manno-Heptose 1,7-bisphosphate <=> D-glycero-alpha-D-manno-Heptose 1-phosphate. D-glycero-alpha-D-manno-Heptose 1,7-bisphosphate + H2O <=> D-glycero-alpha-D-manno-Heptose 1-phosphate + Orthophosphate (R09771, EC 3.1.3.83). Catalysed by D-glycero-D-manno-heptose 1,7-bisphosphate phosphatase: Caur_3751.
4. D-glycero-alpha-D-manno-Heptose 1-phosphate <=> GDP-D-glycero-alpha-D-manno-heptose. Reaction R09772. No gene is listed for this step.

## UDP-GalNAc biosynthesis, Fru-6P => UDP-GalNAc (module M01002, partly present)
1. D-Fructose 6-phosphate <=> D-Glucosamine 6-phosphate. Reaction R00768 (Caur_0468, Caur_1111), as in step 1 of module M00995.
2. D-Glucosamine 6-phosphate <=> D-Galactosamine 6-phosphate. Reaction R12220. No gene is listed for this step.
3. D-Galactosamine 6-phosphate <=> alpha-D-Galactosamine 1-phosphate. Reaction R12221. No gene is listed for this step.
4. alpha-D-Galactosamine 1-phosphate <=> N-Acetyl-alpha-D-galactosamine 1-phosphate. Acetyl-CoA + alpha-D-Galactosamine 1-phosphate <=> CoA + N-Acetyl-alpha-D-galactosamine 1-phosphate (R12242, EC 2.3.1.276). Catalysed by UDP-N-acetylglucosamine diphosphorylase / glucose-1-phosphate thymidylyltransferase / UDP-N-acetylgalactosamine diphosphorylase / glucosamine-1-phosphate N-acetyltransferase / galactosamine-1-phosphate N-acetyltransferase: Caur_1799.
5. N-Acetyl-alpha-D-galactosamine 1-phosphate <=> UDP-N-acetyl-D-galactosamine. UTP + N-Acetyl-alpha-D-galactosamine 1-phosphate <=> Diphosphate + UDP-N-acetyl-D-galactosamine (R10183, EC 2.7.7.83). Catalysed by UDP-N-acetylglucosamine diphosphorylase / glucose-1-phosphate thymidylyltransferase / UDP-N-acetylgalactosamine diphosphorylase / glucosamine-1-phosphate N-acetyltransferase / galactosamine-1-phosphate N-acetyltransferase: Caur_1799.

## Phosphatidylethanolamine (PE) biosynthesis, PA => PS => PE (module M00093, partly present)
1. Phosphatidate <=> CDP-diacylglycerol. CTP + Phosphatidate <=> Diphosphate + CDP-diacylglycerol (R01799, EC 2.7.7.41). Catalysed by phosphatidate cytidylyltransferase: Caur_3570.
2. CDP-diacylglycerol <=> Phosphatidylserine. Reaction R01800. No gene is listed for this step.
3. Phosphatidylserine <=> Phosphatidylethanolamine. Phosphatidylserine <=> Phosphatidylethanolamine + CO2 (R02055, EC 4.1.1.65). Catalysed by phosphatidylserine decarboxylase: Caur_0923.

## Glycogen degradation, glycogen => glucose-6P (module M00855, partly present)
1. Starch <=> D-Glucose 1-phosphate. Starch + Orthophosphate <=> Amylose + D-Glucose 1-phosphate (R02111, EC 2.4.1.1). Catalysed by glycogen phosphorylase: Caur_0735; 4-alpha-glucanotransferase: Caur_3182, Caur_3875.
2. D-Glucose 1-phosphate <=> D-Glucose 6-phosphate (R08639, EC 5.4.2.2). Catalysed by phosphomannomutase / phosphoglucomutase: Caur_1516.

## Guanine ribonucleotide degradation, GMP => Urate (module M00959, partly present)
1. GMP <=> Guanosine. GMP + H2O <=> Guanosine + Orthophosphate (R01227, EC 3.1.3.5). Catalysed by 5'/3'-nucleotidase: Caur_2681, Caur_3807; 5'-nucleotidase / UDP-sugar diphosphatase: Caur_3261.
2. Guanosine <=> Guanine. Guanosine + Orthophosphate <=> Guanine + alpha-D-Ribose 1-phosphate (R02147, EC 2.4.2.1). Catalysed by purine-nucleoside phosphorylase: Caur_2926.
3. Guanine <=> Xanthine. Reaction R01676. No gene is listed for this step.
4. Xanthine <=> Urate. Reaction R02103 or R02107. No gene is listed for this step.

## Zeaxanthin biosynthesis, lycopene => beta-carotene => zeaxanthin (module M01045, partly present)
1. Lycopene <=> gamma-Carotene (R05341, EC 5.5.1.19). Catalysed by lycopene beta-cyclase: Caur_1819.
2. gamma-Carotene <=> beta-Carotene (R03824, EC 5.5.1.19). Catalysed by lycopene beta-cyclase: Caur_1819.
3. beta-Carotene => beta-Cryptoxanthin. Reaction R07558. No gene is listed for this step.
4. beta-Cryptoxanthin => Zeaxanthin. Reaction R07559. No gene is listed for this step.

## Further reactions
* (25R)-3alpha,7alpha,12alpha-Trihydroxy-5beta-cholestan-26-oyl-CoA <=> (25S)-3alpha,7alpha,12alpha-Trihydroxy-5beta-cholestan-26-oyl-CoA (R08734, EC 5.1.99.4). Catalysed by alpha-methylacyl-CoA racemase: Caur_0585.
* (25R)-3alpha,7alpha-Dihydroxy-5beta-cholestanoyl-CoA <=> (25S)-3alpha,7alpha-Dihydroxy-5beta-cholestanoyl-CoA (R08739, EC 5.1.99.4). Catalysed by alpha-methylacyl-CoA racemase: Caur_0585.
* 3-Oxo-OPC8-CoA <=> OPC6-CoA. OPC6-CoA + Acetyl-CoA <=> CoA + 3-Oxo-OPC8-CoA (R07891, EC 2.3.1.16). Catalysed by acetyl-CoA acyltransferase: Caur_3220.
* 3-Oxo-OPC6-CoA <=> OPC4-CoA. OPC4-CoA + Acetyl-CoA <=> CoA + 3-Oxo-OPC6-CoA (R07895, EC 2.3.1.16). Catalysed by acetyl-CoA acyltransferase: Caur_3220.
* 3-Oxo-OPC4-CoA <=> (+)-7-Isojasmonic acid CoA. (+)-7-Isojasmonic acid CoA + Acetyl-CoA <=> CoA + 3-Oxo-OPC4-CoA (R07899, EC 2.3.1.16). Catalysed by acetyl-CoA acyltransferase: Caur_3220.
* (R)-(Homo)2-citrate <=> cis-(Homo)2-aconitate. (R)-(Homo)2-citrate <=> cis-(Homo)2-aconitate + H2O (R10392, EC 4.2.1.114). Catalysed by methanogen homoaconitase large subunit: Caur_0329; methanogen homoaconitase small subunit: Caur_0330.
* cis-(Homo)2-aconitate <=> (-)-threo-Iso(homo)2-citrate. cis-(Homo)2-aconitate + H2O <=> (-)-threo-Iso(homo)2-citrate (R10393, EC 4.2.1.114). Catalysed by methanogen homoaconitase large subunit: Caur_0329; methanogen homoaconitase small subunit: Caur_0330.
* (R)-(Homo)2-citrate <=> (-)-threo-Iso(homo)2-citrate (R10391, EC 4.2.1.114). Catalysed by methanogen homoaconitase large subunit: Caur_0329; methanogen homoaconitase small subunit: Caur_0330.
* (R)-(Homo)3-citrate <=> cis-(Homo)3-aconitate. (R)-(Homo)3-citrate <=> cis-(Homo)3-aconitate + H2O (R10395, EC 4.2.1.114). Catalysed by methanogen homoaconitase large subunit: Caur_0329; methanogen homoaconitase small subunit: Caur_0330.
* cis-(Homo)3-aconitate <=> (-)-threo-Iso(homo)3-citrate. cis-(Homo)3-aconitate + H2O <=> (-)-threo-Iso(homo)3-citrate (R10396, EC 4.2.1.114). Catalysed by methanogen homoaconitase large subunit: Caur_0329; methanogen homoaconitase small subunit: Caur_0330.
* (R)-(Homo)3-citrate <=> (-)-threo-Iso(homo)3-citrate (R10394, EC 4.2.1.114). Catalysed by methanogen homoaconitase large subunit: Caur_0329; methanogen homoaconitase small subunit: Caur_0330.
* 2-Oxoglutarate <=> L-Glutamate. L-Glutamate + NADP+ + H2O <=> 2-Oxoglutarate + Ammonia + NADPH + H+ (R00248, EC 1.4.1.3). Catalysed by glutamate dehydrogenase (NAD(P)+): Caur_1698, Caur_2070.
* 5'-Methylthioadenosine <=> S-Methyl-5-thio-D-ribose 1-phosphate. 5'-Methylthioadenosine + Orthophosphate <=> Adenine + S-Methyl-5-thio-D-ribose 1-phosphate (R01402, EC 2.4.2.28). Catalysed by 5'-methylthioadenosine phosphorylase: Caur_3616.
* S-Methyl-5-thio-D-ribose 1-phosphate <=> S-Methyl-5-thio-D-ribulose 1-phosphate (R04420, EC 5.3.1.23). Catalysed by methylthioribose-1-phosphate isomerase: Caur_3025.
* Phytyl diphosphate + Homogentisate <=> 2-Methyl-6-phytylquinol. Phytyl diphosphate + Homogentisate <=> 2-Methyl-6-phytylquinol + Diphosphate + CO2 (R07500, EC 2.5.1.115). Catalysed by homogentisate phytyltransferase / homogentisate geranylgeranyltransferase: Caur_3427.
* Geranylgeranyl diphosphate + Homogentisate <=> 6-Geranylgeranyl-2-methylbenzene-1,4-diol. Geranylgeranyl diphosphate + Homogentisate <=> Diphosphate + 6-Geranylgeranyl-2-methylbenzene-1,4-diol + CO2 (R10708, EC 2.5.1.116). Catalysed by homogentisate phytyltransferase / homogentisate geranylgeranyltransferase: Caur_3427.
* Isopentenyl phosphate <=> Isopentenyl diphosphate. ATP + Isopentenyl phosphate <=> ADP + Isopentenyl diphosphate (R10093, EC 2.7.4.26). Catalysed by isopentenyl phosphate kinase: Caur_0506.
* (5S,6S)-6-Amino-5-hydroxycyclohexa-1,3-diene-1-carboxylate <=> (1R,6S)-6-Amino-5-oxocyclohex-2-ene-1-carboxylate (R09707, EC 5.3.3.17). Catalysed by trans-2,3-dihydro-3-hydroxyanthranilate isomerase: Caur_2870.
* 5-Aminopentanoate <=> 5-Oxopentanoate. 5-Aminopentanoate + 2-Oxoglutarate <=> 5-Oxopentanoate + L-Glutamate (R02274, EC 2.6.1.48). Catalysed by 4-aminobutyrate aminotransferase / (S)-3-amino-2-methylpropionate transaminase / 5-aminovalerate transaminase: Caur_3362.
* 5-Oxopentanoate <=> Glutarate. 5-Oxopentanoate + NAD+ + H2O <=> Glutarate + NADH + H+ (R02401, EC 1.2.1.20). Catalysed by succinate-semialdehyde dehydrogenase / glutarate-semialdehyde dehydrogenase: Caur_1375.
* Glutaryl-CoA <=> Crotonoyl-CoA. Glutaryl-CoA + Electron-transferring flavoprotein <=> Crotonoyl-CoA + Reduced electron-transferring flavoprotein + CO2 (R02488, EC 1.3.8.6). Catalysed by glutaryl-CoA dehydrogenase: Caur_3557, Caur_3845.
* 2-Phosphoglycolate <=> Glycolate. 2-Phosphoglycolate + H2O <=> Glycolate + Orthophosphate (R01334, EC 3.1.3.18). Catalysed by phosphoglycolate phosphatase: Caur_2810.
* Glycolate + Oxygen <=> Glyoxylate + Hydrogen peroxide (R00475, EC 1.1.3.15). Catalysed by glycolate dehydrogenase FAD-linked subunit: Caur_1145, Caur_2132; glycolate dehydrogenase FAD-binding subunit: Caur_1144, Caur_2133; glycolate dehydrogenase iron-sulfur subunit: Caur_2135.
* D-Ribulose 1-phosphate <=> Glycerone phosphate. D-Ribulose 1-phosphate <=> Glycerone phosphate + Glycolaldehyde (R12696, EC 4.1.2.17). Catalysed by L-fuculose-phosphate aldolase: Caur_0590.
* 4-Amino-5-hydroxymethyl-2-methylpyrimidine diphosphate + 2-(2-Carboxy-4-methylthiazol-5-yl)ethyl phosphate <=> Thiamin monophosphate. 4-Amino-5-hydroxymethyl-2-methylpyrimidine diphosphate + 2-(2-Carboxy-4-methylthiazol-5-yl)ethyl phosphate <=> Thiamin monophosphate + Diphosphate + CO2 (R10712, EC 2.5.1.3). Catalysed by thiamine-phosphate pyrophosphorylase: Caur_0374.
* 2-Methoxy-6-all-trans-polyprenyl-1,4-benzoquinol <=> 5-Methoxy-2-methyl-3-(all-trans-polyprenyl)benzene-1,4-diol. S-Adenosyl-L-methionine + 2-Methoxy-6-all-trans-polyprenyl-1,4-benzoquinol <=> S-Adenosyl-L-homocysteine + 5-Methoxy-2-methyl-3-(all-trans-polyprenyl)benzene-1,4-diol (R09737, EC 2.1.1.201). Catalysed by demethylmenaquinone methyltransferase / 2-methoxy-6-polyprenyl-1,4-benzoquinol methylase: Caur_3644.
* trans-Cinnamate <=> cis-3-(3-Carboxyethenyl)-3,5-cyclohexadiene-1,2-diol. trans-Cinnamate + Oxygen + NADH + H+ <=> cis-3-(3-Carboxyethenyl)-3,5-cyclohexadiene-1,2-diol + NAD+ (R06783, EC 1.14.12.19). Catalysed by 3-phenylpropionate/trans-cinnamate dioxygenase ferredoxin component: Caur_3486.
* 5-Carboxy-2-pentenoyl-CoA <=> (3S)-3-Hydroxyadipyl-CoA. 5-Carboxy-2-pentenoyl-CoA + H2O <=> (3S)-3-Hydroxyadipyl-CoA (R06942, EC 4.2.1.17). Catalysed by enoyl-CoA hydratase: Caur_0101.
* 3-Oxoadipyl-CoA <=> Succinyl-CoA. Succinyl-CoA + Acetyl-CoA <=> CoA + 3-Oxoadipyl-CoA (R00829, EC 2.3.1.16). Catalysed by acetyl-CoA acyltransferase: Caur_3220.
* Coproporphyrinogen III <=> Coproporphyrin III. Coproporphyrinogen III + 3 Oxygen <=> Coproporphyrin III + 3 Hydrogen peroxide (R04178, EC 1.3.3.15). Catalysed by protoporphyrinogen/coproporphyrinogen III oxidase: Caur_0645.
* 3-Hydroxy-L-kynurenine <=> 3-Hydroxyanthranilate. 3-Hydroxy-L-kynurenine + H2O <=> 3-Hydroxyanthranilate + L-Alanine (R02668, EC 3.7.1.3). Catalysed by kynureninase: Caur_1258.
* Isopenicillin N <=> Penicillin N (R04147, EC 5.1.1.17). Catalysed by isopenicillin-N epimerase: Caur_1659.
* Oxaloacetate <=> L-Aspartate. L-Aspartate + 2-Oxoglutarate <=> Oxaloacetate + L-Glutamate (R00355, EC 2.6.1.1). Catalysed by aspartate aminotransferase: Caur_2355.
* N-Acetyl-L-citrulline <=> L-Citrulline. N-Acetyl-L-citrulline + H2O <=> Acetate + L-Citrulline (R09107, EC 3.5.1.16). Catalysed by acetylornithine deacetylase: Caur_2633.
* Anthraniloyl-CoA <=> 2-Methylquinolin-4-ol. Anthraniloyl-CoA + 2 Malonyl-CoA <=> 2-Methylquinolin-4-ol + 3 CO2 + 3 CoA (R12049, EC 2.3.1.-). Catalysed by acyl carrier protein: Caur_3419.
* Indoleglycerol phosphate <=> Indole. Indoleglycerol phosphate <=> Indole + D-Glyceraldehyde 3-phosphate (R02340, EC 4.2.1.20). Catalysed by tryptophan synthase alpha chain: Caur_0683; tryptophan synthase beta chain: Caur_2705; tryptophan synthase beta chain: Caur_1411.
* Nitrite <=> Nitric oxide. Nitric oxide + H2O + Ferricytochrome c <=> Nitrite + Ferrocytochrome c + H+ (R00783, EC 1.7.2.1). Catalysed by nitrite reductase (NO-forming): Caur_1570.
* Nitrite <=> Nitric oxide. Nitric oxide + H2O + Oxidized azurin <=> Nitrite + Reduced azurin + H+ (R00785, EC 1.7.2.1). Catalysed by nitrite reductase (NO-forming): Caur_1570.
* 7,8-Dihydroneopterin 3'-triphosphate <=> 6-Carboxy-5,6,7,8-tetrahydropterin. 7,8-Dihydroneopterin 3'-triphosphate + H2O <=> 6-Carboxy-5,6,7,8-tetrahydropterin + Acetaldehyde + Triphosphate (R09959, EC 4.1.2.50). Catalysed by 6-pyruvoyltetrahydropterin/6-carboxytetrahydropterin synthase: Caur_0159, Caur_2640.
* Acetate <=> Acetyl-CoA. ATP + Acetate + CoA <=> AMP + Diphosphate + Acetyl-CoA (R00235, EC 6.2.1.1). Catalysed by acetyl-CoA synthetase: Caur_0003.
* 2-Aminomuconate semialdehyde <=> 2-Aminomuconate. 2-Aminomuconate semialdehyde + NAD+ + H2O <=> 2-Aminomuconate + H+ + NADH (R03889, EC 1.2.1.32). Catalysed by aminomuconate-semialdehyde/2-hydroxymuconate-6-semialdehyde dehydrogenase: Caur_1356.
* 5,10-Methylenetetrahydrofolate <=> 5-Methyltetrahydrofolate. 5-Methyltetrahydrofolate + NAD+ <=> 5,10-Methylenetetrahydrofolate + NADH + H+ (R07168, EC 1.5.1.54). Catalysed by methylenetetrahydrofolate reductase (NADH): Caur_1457.
* 2-Oxo-3-hydroxy-4-phosphobutanoate <=> O-Phospho-4-hydroxy-L-threonine. O-Phospho-4-hydroxy-L-threonine + 2-Oxoglutarate <=> 2-Oxo-3-hydroxy-4-phosphobutanoate + L-Glutamate (R05085, EC 2.6.1.52). Catalysed by phosphoserine aminotransferase: Caur_0993.
* Thiamin monophosphate <=> Thiamine. Thiamin monophosphate + H2O <=> Thiamine + Orthophosphate (R02135, EC 3.1.3.1, 3.1.3.100). Catalysed by alkaline phosphatase: Caur_2536; ribosome biogenesis GTPase / thiamine phosphate phosphatase: Caur_1247.
* Thiamine <=> Thiamin diphosphate. ATP + Thiamine <=> AMP + Thiamin diphosphate (R00619, EC 2.7.6.2). Catalysed by thiamine pyrophosphokinase: Caur_3075.
* L-Tryptophan <=> Tryptamine. L-Tryptophan <=> Tryptamine + CO2 (R00685, EC 4.1.1.105, 4.1.1.28). Catalysed by aromatic-L-amino-acid/L-tryptophan decarboxylase: Caur_2842.
* Maleamate <=> Maleic acid. Maleic acid + Ammonia <=> Maleamate + H2O (R03540, EC 3.5.1.107). Catalysed by maleamate amidohydrolase: Caur_2262.
* L-Threonine <=> 2-Oxobutanoate. L-Threonine <=> 2-Oxobutanoate + Ammonia (R00996, EC 4.3.1.19). Catalysed by threonine dehydratase: Caur_1249, Caur_2585, Caur_3892.
* 7,8-Dihydroneopterin 3'-triphosphate <=> 6-Pyruvoyltetrahydropterin. 7,8-Dihydroneopterin 3'-triphosphate <=> 6-Pyruvoyltetrahydropterin + Triphosphate (R04286, EC 4.2.3.12). Catalysed by 6-pyruvoyltetrahydropterin/6-carboxytetrahydropterin synthase: Caur_0159, Caur_2640.
* L-Tyrosine <=> Tyramine. L-Tyrosine <=> Tyramine + CO2 (R00736, EC 4.1.1.28). Catalysed by aromatic-L-amino-acid/L-tryptophan decarboxylase: Caur_2842.
* Ammonia <=> L-Glutamine. ATP + L-Glutamate + Ammonia <=> ADP + Orthophosphate + L-Glutamine (R00253, EC 6.3.1.2). Catalysed by glutamine synthetase: Caur_0844, Caur_1448, Caur_3395.
* Very-long-chain acyl-CoA <=> Very-long-chain alpha-carboxyacyl-CoA. ATP + Very-long-chain acyl-CoA + HCO3- <=> ADP + Orthophosphate + Very-long-chain alpha-carboxyacyl-CoA (R13256, EC 6.4.1.-). Catalysed by acetyl-CoA/propionyl-CoA/long-chain acyl-CoA carboxylase, biotin carboxylase, biotin carboxyl carrier protein: Caur_1378.
* (2R)-3-Sulfolactate <=> 3-Sulfopyruvate. (2R)-3-Sulfolactate + NAD+ <=> 3-Sulfopyruvate + NADH + H+ (R07136, EC 1.1.1.37). Catalysed by malate dehydrogenase: Caur_0900.
* L-Arginine <=> L-Ornithine + Urea. L-Arginine + H2O <=> L-Ornithine + Urea (R00551, EC 3.5.3.1). Catalysed by arginase: Caur_2939.
* D-Glyceraldehyde <=> D-Glycerate. D-Glyceraldehyde + H2O + Oxidized ferredoxin <=> D-Glycerate + H+ + Reduced ferredoxin (R08571, EC 1.2.7.5). Catalysed by aldehyde:ferredoxin oxidoreductase: Caur_1533.
* Propanoyl-CoA <=> Propenoyl-CoA. Electron-transferring flavoprotein + Propanoyl-CoA <=> Reduced electron-transferring flavoprotein + Propenoyl-CoA (R04432, EC 1.3.8.1). Catalysed by butyryl-CoA dehydrogenase: Caur_3163.
* O-Phospho-L-homoserine <=> L-Threonine. O-Phospho-L-homoserine + H2O <=> L-Threonine + Orthophosphate (R01466, EC 4.2.3.1). Catalysed by threonine synthase: Caur_1947.
* Acetoacetate <=> (R)-3-Hydroxybutanoate. (R)-3-Hydroxybutanoate + NAD+ <=> Acetoacetate + NADH + H+ (R01361, EC 1.1.1.30). Catalysed by 3-hydroxybutyrate dehydrogenase: Caur_2956.
* D-Glucose 1-phosphate <=> CDP-glucose. CTP + D-Glucose 1-phosphate <=> Diphosphate + CDP-glucose (R00956, EC 2.7.7.33). Catalysed by glucose-1-phosphate cytidylyltransferase: Caur_1216.
* CDP-3,6-dideoxy-D-glucose <=> CDP-3,6-dideoxy-D-mannose (R04266, EC 5.1.3.10). Catalysed by CDP-paratose 2-epimerase: Caur_1745.
* L-Glutamate + L-Cysteine <=> gamma-L-Glutamyl-L-cysteine. ATP + L-Glutamate + L-Cysteine <=> ADP + Orthophosphate + gamma-L-Glutamyl-L-cysteine (R00894, EC 6.3.2.2). Catalysed by glutamate---cysteine ligase / carboxylate-amine ligase: Caur_3581.
* UDP-N-acetyl-alpha-D-glucosamine <=> UDP-N-acetyl-2-amino-2-deoxy-D-glucuronate. UDP-N-acetyl-alpha-D-glucosamine + 2 NAD+ + H2O <=> UDP-N-acetyl-2-amino-2-deoxy-D-glucuronate + 2 NADH + 2 H+ (R00421, EC 1.1.1.136). Catalysed by UDP-N-acetyl-D-glucosamine dehydrogenase: Caur_2110.
* UDP-2-acetamido-3-amino-2,3-dideoxy-alpha-D-glucuronate <=> UDP-2,3-diacetamido-2,3-dideoxy-alpha-D-glucuronate. Acetyl-CoA + UDP-2-acetamido-3-amino-2,3-dideoxy-alpha-D-glucuronate <=> CoA + UDP-2,3-diacetamido-2,3-dideoxy-alpha-D-glucuronate (R10100, EC 2.3.1.201). Catalysed by UDP-2-acetamido-3-amino-2,3-dideoxy-glucuronate N-acetyltransferase: Caur_3908.
* Decaprenol phosphate + UDP-N-acetyl-D-glucosamine <=> GlcNAc-pyrophosphoryldecaprenol. UDP-N-acetyl-D-glucosamine + Decaprenol phosphate <=> UMP + GlcNAc-pyrophosphoryldecaprenol (R12075, EC 2.7.8.35). Catalysed by UDP-GlcNAc:undecaprenyl-phosphate/decaprenyl-phosphate GlcNAc-1-phosphate transferase: Caur_0612.
* 1D-myo-Inositol 3-phosphate <=> myo-Inositol. 1D-myo-Inositol 3-phosphate + H2O <=> myo-Inositol + Orthophosphate (R01187, EC 3.1.3.25). Catalysed by myo-inositol-1(or 4)-monophosphatase: Caur_2716, Caur_3360.
* L-Arginine <=> Agmatine. L-Arginine <=> Agmatine + CO2 (R00566, EC 4.1.1.19). Catalysed by arginine decarboxylase: Caur_1102.
* N-Acetylputrescine <=> N4-Acetylaminobutanal. N-Acetylputrescine + H2O + Oxygen <=> N4-Acetylaminobutanal + Ammonia + Hydrogen peroxide (R04025, EC 1.4.3.4). Catalysed by monoamine oxidase: Caur_1376.
* gamma-L-Glutamylputrescine <=> gamma-Glutamyl-gamma-aminobutyraldehyde. gamma-L-Glutamylputrescine + H2O + Oxygen <=> gamma-Glutamyl-gamma-aminobutyraldehyde + Ammonia + Hydrogen peroxide (R07415, EC 1.4.3.-). Catalysed by gamma-glutamylputrescine oxidase: Caur_3609.
* 5-Hydroxy-L-tryptophan <=> Serotonin. 5-Hydroxy-L-tryptophan <=> Serotonin + CO2 (R02701, EC 4.1.1.28). Catalysed by aromatic-L-amino-acid/L-tryptophan decarboxylase: Caur_2842.
* 3,4-Dihydroxy-L-phenylalanine <=> Dopamine. 3,4-Dihydroxy-L-phenylalanine <=> Dopamine + CO2 (R02080, EC 4.1.1.28). Catalysed by aromatic-L-amino-acid/L-tryptophan decarboxylase: Caur_2842.
* UDP-alpha-D-galactose <=> UDP-glucose. UDP-glucose <=> UDP-alpha-D-galactose (R00291, EC 5.1.3.2). Catalysed by UDP-glucose 4-epimerase: Caur_0059, Caur_1223.
* 1-Acyl-sn-glycerol 3-phosphate <=> Phosphatidate. Phosphatidate + CoA <=> 1-Acyl-sn-glycerol 3-phosphate + Acyl-CoA (R02241, EC 2.3.1.51). Catalysed by 1-acyl-sn-glycerol-3-phosphate acyltransferase: Caur_0036, Caur_3502.
